One subsystem of . (ModelSEED/MicrobiomeNotebooks), a genome-scale metabolic model of Eshraghiella crossota DSM 2876: 12 reactions and 17 genes.
The model file names no subsystems; reactions are grouped by the subsystem or pathway that their identifiers have in BiGG, VMH, KEGG or MetaCyc, so a group may be only a fragment of its pathway.

1. ATP:oxaloacetate carboxy-lyase (transphosphorylating;phosphoenolpyruvate-forming), EC 4.1.1.49
   ATP + Oxaloacetate -> ADP + CO2 + Phosphoenolpyruvate  (cytosol)
   Genes: HIHCLH_04210

2. ATP:pyruvate 2-O-phosphotransferase, EC 2.7.1.40
   ADP + Phosphoenolpyruvate + H+ -> ATP + Pyruvate  (cytosol)
   Genes: HIHCLH_04250 or HIHCLH_08255

3. pyruvate:thiamin diphosphate acetaldehydetransferase (decarboxylating), EC 1.2.4.1, 2.2.1.6, 4.1.1.1
   Pyruvate + TPP + H+ -> CO2 + 2-Hydroxyethyl-ThPP  (cytosol)
   Genes: HIHCLH_00885 or HIHCLH_08610 or HIHCLH_00880 or HIHCLH_05535

4. 2-phospho-D-glycerate hydro-lyase (phosphoenolpyruvate-forming), EC 4.2.1.11
   2-Phospho-D-glycerate <-> H2O + Phosphoenolpyruvate  (cytosol)
   Genes: HIHCLH_09920

5. D-Glyceraldehyde-3-phosphate:NAD+ oxidoreductase(phosphorylating), EC 1.2.1.12, 1.2.1.59
   NAD + Phosphate + Glyceraldehyde3-phosphate <-> NADH + H+ + 1,3-Bisphospho-D-glycerate  (cytosol)
   Genes: HIHCLH_06075

6. ATP:3-phospho-D-glycerate 1-phosphotransferase, EC 2.7.2.3
   ATP + 3-Phosphoglycerate <-> ADP + 1,3-Bisphospho-D-glycerate  (cytosol)
   Genes: HIHCLH_06080

7. D-glyceraldehyde-3-phosphate aldose-ketose-isomerase, EC 5.3.1.1
   Glyceraldehyde3-phosphate <-> Glycerone-phosphate  (cytosol)
   Genes: HIHCLH_06085

8. 2-Phospho-D-glycerate 2,3-phosphomutase, EC 5.4.2.1, 5.4.2.11, 5.4.2.12
   2-Phospho-D-glycerate <-> 3-Phosphoglycerate  (cytosol)
   Genes: HIHCLH_07470 or HIHCLH_08510 or HIHCLH_08510 or HIHCLH_06125

9. alpha-D-Glucose 1-phosphate 1,6-phosphomutase, EC 5.4.2.2, 5.4.2.5
   Glucose-1-phosphate <-> D-glucose-6-phosphate  (cytosol)
   Genes: HIHCLH_03965

10. D-glucose 1-epimerase, EC 5.1.3.3
   D-Glucose <-> beta-D-Glucose  (cytosol)
   Genes: HIHCLH_05340

11. ATP:alpha-D-glucose 6-phosphotransferase, EC 2.7.1.1, 2.7.1.2
   ATP + ALPHA-D-GLUCOSE <-> ADP + H+ + 6-O-phosphonato-alpha-D-glucopyranose  (cytosol)
   Genes: HIHCLH_02690

12. phosphoglucose mutase, EC 5.4.2.2
   Glucose-1-phosphate <-> 6-O-phosphonato-alpha-D-glucopyranose  (cytosol)
   Genes: HIHCLH_03965

Subsystem: Glycolysis / Gluconeogenesis